2-Oxocarboxylic acid metabolism - Yersinia pseudotuberculosis PA3606
KEGG pathway ypf01210
Organism: Yersinia pseudotuberculosis PA3606 (Prokaryotes > Bacteria > Enterobacteria > Yersinia)
The steps and any description are KEGG's general ones. This genome's genes are matched to them by orthology.
Class: Pathway map

## Valine/isoleucine biosynthesis, pyruvate => valine / 2-oxobutanoate => isoleucine (module M00019, complete in this genome)
Step 1: Pyruvate => (S)-2-Acetolactate. (S)-2-Acetolactate + CO2 <=> 2 Pyruvate (R00226, EC 2.2.1.6). Catalysed by acetolactate synthase I/II/III large subunit: ilvB (BZ19_1575), ilvB (BZ19_27), ilvB (BZ19_3602); acetolactate synthase I/III small subunit: ilvN (BZ19_1576), ilvN (BZ19_28); acetolactate synthase II small subunit: BZ19_3603.
Step 2: (S)-2-Acetolactate <=> 3-Hydroxy-3-methyl-2-oxobutanoic acid (R05071, EC 1.1.1.86). Catalysed by ketol-acid reductoisomerase: ilvC (BZ19_3611).
Step 3: 3-Hydroxy-3-methyl-2-oxobutanoic acid => (R)-2,3-Dihydroxy-3-methylbutanoate. (R)-2,3-Dihydroxy-3-methylbutanoate + NADP+ <=> 3-Hydroxy-3-methyl-2-oxobutanoic acid + NADPH + H+ (R04440, EC 1.1.1.86). Catalysed by ketol-acid reductoisomerase: ilvC.
Alternative to steps 2-3: (S)-2-Acetolactate => (R)-2,3-Dihydroxy-3-methylbutanoate. (R)-2,3-Dihydroxy-3-methylbutanoate + NADP+ <=> (S)-2-Acetolactate + NADPH + H+ (R04439, EC 1.1.1.86). Catalysed by ketol-acid reductoisomerase: ilvC.
Step 4: (R)-2,3-Dihydroxy-3-methylbutanoate => 3-Methyl-2-oxobutanoic acid. (R)-2,3-Dihydroxy-3-methylbutanoate <=> 3-Methyl-2-oxobutanoic acid + H2O (R04441, EC 4.2.1.9). Catalysed by dihydroxy-acid dehydratase: ilvD (BZ19_3605).
Step 5: 3-Methyl-2-oxobutanoic acid <=> L-Valine. L-Valine + 2-Oxoglutarate <=> 3-Methyl-2-oxobutanoic acid + L-Glutamate (R01214, EC 2.6.1.42). Catalysed by branched-chain amino acid aminotransferase: ilvE (BZ19_3604).
Step 6: New starting compound: 2-Oxobutanoate => (S)-2-Aceto-2-hydroxybutanoate. Pyruvate + 2-Oxobutanoate <=> (S)-2-Aceto-2-hydroxybutanoate + CO2 (R08648, EC 2.2.1.6). Catalysed by acetolactate synthase I/II/III large subunit: ilvB; acetolactate synthase I/III small subunit: ilvN; acetolactate synthase II small subunit: BZ19_3603.
Step 7: (S)-2-Aceto-2-hydroxybutanoate <=> (R)-3-Hydroxy-3-methyl-2-oxopentanoate (R05069, EC 1.1.1.86). Catalysed by ketol-acid reductoisomerase: ilvC.
Step 8: (R)-3-Hydroxy-3-methyl-2-oxopentanoate => (R)-2,3-Dihydroxy-3-methylpentanoate. (R)-2,3-Dihydroxy-3-methylpentanoate + NADP+ <=> (R)-3-Hydroxy-3-methyl-2-oxopentanoate + NADPH + H+ (R05068, EC 1.1.1.86). Catalysed by ketol-acid reductoisomerase: ilvC.
Step 9: (R)-2,3-Dihydroxy-3-methylpentanoate => (S)-3-Methyl-2-oxopentanoic acid. (R)-2,3-Dihydroxy-3-methylpentanoate <=> (S)-3-Methyl-2-oxopentanoic acid + H2O (R05070, EC 4.2.1.9). Catalysed by dihydroxy-acid dehydratase: ilvD.
Step 10: (S)-3-Methyl-2-oxopentanoic acid <=> L-Isoleucine. L-Isoleucine + 2-Oxoglutarate <=> (S)-3-Methyl-2-oxopentanoic acid + L-Glutamate (R02199, EC 2.6.1.42). Catalysed by branched-chain amino acid aminotransferase: ilvE.

## Citrate cycle, first carbon oxidation, oxaloacetate => 2-oxoglutarate (module M00010, complete in this genome)
Step 1: Oxaloacetate + Acetyl-CoA => Citrate. Citrate + CoA <=> Acetyl-CoA + H2O + Oxaloacetate (R00351, EC 2.3.3.1). Catalysed by citrate synthase: gltA (BZ19_528).
Step 2: Citrate => Isocitrate. Citrate <=> cis-Aconitate + H2O (R01325, EC 4.2.1.3). Catalysed by aconitate hydratase: acnA (BZ19_1500); aconitate hydratase 2 / 2-methylisocitrate dehydratase: acnB (BZ19_66). Then: Isocitrate <=> cis-Aconitate + H2O (R01900, EC 4.2.1.3). Catalysed by aconitate hydratase: acnA; aconitate hydratase 2 / 2-methylisocitrate dehydratase: acnB. Alternatively: Citrate <=> Isocitrate (R01324, EC 4.2.1.3). Catalysed by aconitate hydratase: acnA; aconitate hydratase 2 / 2-methylisocitrate dehydratase: acnB.
Step 3: Isocitrate => 2-Oxoglutarate. Isocitrate + NADP+ <=> Oxalosuccinate + NADPH + H+ (R01899, EC 1.1.1.42). Catalysed by isocitrate dehydrogenase: icd (BZ19_1796). Then: Oxalosuccinate <=> 2-Oxoglutarate + CO2 (R00268, EC 1.1.1.42). Catalysed by isocitrate dehydrogenase: icd. Alternatively: Isocitrate + NADP+ <=> 2-Oxoglutarate + CO2 + NADPH + H+ (R00267, EC 1.1.1.42). Catalysed by isocitrate dehydrogenase: icd.

## Ornithine biosynthesis, glutamate => ornithine (module M00028, complete in this genome)
Step 1: L-Glutamate => N-Acetyl-L-glutamate. Acetyl-CoA + L-Glutamate <=> CoA + N-Acetyl-L-glutamate (R00259, EC 2.3.1.1). Catalysed by amino-acid N-acetyltransferase: argA (BZ19_2404).
Step 2: N-Acetyl-L-glutamate => N-Acetyl-L-glutamate 5-phosphate. ATP + N-Acetyl-L-glutamate <=> ADP + N-Acetyl-L-glutamate 5-phosphate (R02649, EC 2.7.2.8). Catalysed by acetylglutamate kinase: argB (BZ19_3572).
Step 3: N-Acetyl-L-glutamate 5-phosphate => N-Acetyl-L-glutamate 5-semialdehyde. N-Acetyl-L-glutamate 5-semialdehyde + Orthophosphate + NADP+ <=> N-Acetyl-L-glutamate 5-phosphate + NADPH + H+ (R03443, EC 1.2.1.38). Catalysed by N-acetyl-gamma-glutamyl-phosphate reductase: argC (BZ19_3571).
Step 4: N-Acetyl-L-glutamate 5-semialdehyde => N-Acetylornithine. N-Acetylornithine + 2-Oxoglutarate <=> N-Acetyl-L-glutamate 5-semialdehyde + L-Glutamate (R02283, EC 2.6.1.11). Catalysed by acetylornithine/N-succinyldiaminopimelate aminotransferase: astC (BZ19_3212).
Step 5: N-Acetylornithine => L-Ornithine. N-Acetylornithine + H2O <=> Acetate + L-Ornithine (R00669, EC 3.5.1.16). Catalysed by acetylornithine deacetylase: argE (BZ19_3570).

## Leucine biosynthesis, 2-oxoisovalerate => 2-oxoisocaproate (module M00432, complete in this genome)
Step 1: 3-Methyl-2-oxobutanoic acid + Acetyl-CoA => alpha-Isopropylmalate. alpha-Isopropylmalate + CoA <=> Acetyl-CoA + 3-Methyl-2-oxobutanoic acid + H2O (R01213, EC 2.3.3.13). Catalysed by 2-isopropylmalate synthase: leuA (BZ19_24).
Step 2: alpha-Isopropylmalate => (2R,3S)-3-Isopropylmalate. alpha-Isopropylmalate <=> 2-Isopropylmaleate + H2O (R03968, EC 4.2.1.33). Catalysed by 3-isopropylmalate/(R)-2-methylmalate dehydratase large subunit: leuC (BZ19_22); 3-isopropylmalate/(R)-2-methylmalate dehydratase small subunit: leuD (BZ19_21). Then: (2R,3S)-3-Isopropylmalate <=> 2-Isopropylmaleate + H2O (R04001, EC 4.2.1.33). Catalysed by 3-isopropylmalate/(R)-2-methylmalate dehydratase large subunit: leuC; 3-isopropylmalate/(R)-2-methylmalate dehydratase small subunit: leuD.
Step 3: (2R,3S)-3-Isopropylmalate => 4-Methyl-2-oxopentanoate. (2R,3S)-3-Isopropylmalate + NAD+ <=> (2S)-2-Isopropyl-3-oxosuccinate + NADH + H+ (R04426, EC 1.1.1.85). Catalysed by 3-isopropylmalate dehydrogenase: leuB (BZ19_23). Then: 4-Methyl-2-oxopentanoate + CO2 <=> (2S)-2-Isopropyl-3-oxosuccinate (R01652). Non-enzymatic.

## Pyruvate oxidation, pyruvate => acetyl-CoA (module M00307, complete in this genome)
Step 1: Pyruvate + Thiamin diphosphate => 2-(alpha-Hydroxyethyl)thiamine diphosphate. Pyruvate + Thiamin diphosphate <=> 2-(alpha-Hydroxyethyl)thiamine diphosphate + CO2 (R00014, EC 1.2.4.1, 2.2.1.6). Catalysed by pyruvate dehydrogenase E1 component: aceE (BZ19_63); acetolactate synthase I/II/III large subunit: ilvB; acetolactate synthase I/III small subunit: ilvN; acetolactate synthase II small subunit: BZ19_3603.
Step 2: 2-(alpha-Hydroxyethyl)thiamine diphosphate + Enzyme N6-(lipoyl)lysine <=> [Dihydrolipoyllysine-residue acetyltransferase] S-acetyldihydrolipoyllysine + Thiamin diphosphate (R03270, EC 1.2.4.1). Catalysed by pyruvate dehydrogenase E1 component: aceE.
Step 3: [Dihydrolipoyllysine-residue acetyltransferase] S-acetyldihydrolipoyllysine => Acetyl-CoA + Enzyme N6-(dihydrolipoyl)lysine. Acetyl-CoA + Enzyme N6-(dihydrolipoyl)lysine <=> CoA + [Dihydrolipoyllysine-residue acetyltransferase] S-acetyldihydrolipoyllysine (R02569, EC 2.3.1.12). Catalysed by pyruvate dehydrogenase E2 component (dihydrolipoyllysine-residue acetyltransferase): aceF (BZ19_64).
Alternative to steps 1-3: Pyruvate => Acetyl-CoA. Pyruvate + CoA + NAD+ <=> Acetyl-CoA + CO2 + NADH + H+ (R00209, EC 1.2.1.104). Catalysed by pyruvate dehydrogenase E1 component: aceE; dihydrolipoyl dehydrogenase: BZ19_3579, lpdA (BZ19_65); pyruvate dehydrogenase E2 component (dihydrolipoyllysine-residue acetyltransferase): aceF. Alternatively: 2 Reduced ferredoxin + Acetyl-CoA + CO2 + 2 H+ <=> 2 Oxidized ferredoxin + Pyruvate + CoA (R01196, EC 1.2.7.1). Catalysed by pyruvate-ferredoxin/flavodoxin oxidoreductase: nifJ (BZ19_1610). Alternatively: Pyruvate + CoA + Oxidized flavodoxin <=> Acetyl-CoA + CO2 + Reduced flavodoxin (R10866, EC 1.2.8.1). Catalysed by pyruvate-ferredoxin/flavodoxin oxidoreductase: nifJ.
Step 4: Enzyme N6-(dihydrolipoyl)lysine => Enzyme N6-(lipoyl)lysine. Enzyme N6-(dihydrolipoyl)lysine + NAD+ <=> Enzyme N6-(lipoyl)lysine + NADH + H+ (R07618, EC 1.8.1.4). Catalysed by dihydrolipoyl dehydrogenase: BZ19_3579, lpdA.

## Isoleucine biosynthesis, pyruvate => 2-oxobutanoate (module M00535, partly present)
Step 1: Pyruvate => (R)-2-Methylmalate. Reaction R07399. No gene is listed for this step.
Step 2: (R)-2-Methylmalate => 2-Methylmaleate. (R)-2-Methylmalate <=> 2-Methylmaleate + H2O (R03896, EC 4.2.1.35). Catalysed by 3-isopropylmalate/(R)-2-methylmalate dehydratase large subunit: leuC; 3-isopropylmalate/(R)-2-methylmalate dehydratase small subunit: leuD.
Step 3: 2-Methylmaleate => D-erythro-3-Methylmalate. 2-Methylmaleate + H2O <=> D-erythro-3-Methylmalate (R03898, EC 4.2.1.35). Catalysed by 3-isopropylmalate/(R)-2-methylmalate dehydratase large subunit: leuC; 3-isopropylmalate/(R)-2-methylmalate dehydratase small subunit: leuD.
Step 4: D-erythro-3-Methylmalate => 2-Oxobutanoate. 2-Oxobutanoate + CO2 + NADH + H+ <=> D-erythro-3-Methylmalate + NAD+ (R00994, EC 1.1.1.85). Catalysed by 3-isopropylmalate dehydrogenase: leuB.

## Further reactions
L-Aspartate => 4-Phospho-L-aspartate. ATP + L-Aspartate <=> ADP + 4-Phospho-L-aspartate (R00480, EC 2.7.2.4). Catalysed by aspartate kinase: BZ19_3120.
4-Phospho-L-aspartate => L-Aspartate 4-semialdehyde. L-Aspartate 4-semialdehyde + Orthophosphate + NADP+ <=> 4-Phospho-L-aspartate + NADPH + H+ (R02291, EC 1.2.1.11). Catalysed by aspartate-semialdehyde dehydrogenase: asd (BZ19_3278).
2-Oxoglutarate <=> L-Glutamate. L-Alanine + 2-Oxoglutarate <=> Pyruvate + L-Glutamate (R00258, EC 2.6.1.2). Catalysed by alanine-synthesizing transaminase: BZ19_1950.
Links 2-Oxoglutarate + L-Phenylalanine and L-Glutamate + Phenylpyruvate. L-Phenylalanine + 2-Oxoglutarate <=> Phenylpyruvate + L-Glutamate (R00694, EC 2.6.1.1). Catalysed by aspartate aminotransferase: aspC (BZ19_844).
Links 2-Oxoglutarate + L-Tyrosine and L-Glutamate + 3-(4-Hydroxyphenyl)pyruvate. L-Tyrosine + 2-Oxoglutarate <=> 3-(4-Hydroxyphenyl)pyruvate + L-Glutamate (R00734, EC 2.6.1.1). Catalysed by aspartate aminotransferase: aspC.
2-Oxoglutarate => Succinyl-CoA. 2-Oxoglutarate + CoA + NAD+ <=> Succinyl-CoA + CO2 + NADH + H+ (R08549, EC 1.2.1.105). Catalysed by 2-oxoglutarate dehydrogenase E1 component: sucA (BZ19_533); dihydrolipoyl dehydrogenase: BZ19_3579, lpdA; 2-oxoglutarate dehydrogenase E2 component (dihydrolipoamide succinyltransferase): sucB (BZ19_534).
2-Oxoadipate => Glutaryl-CoA. 2-Oxoadipate + CoA + NAD+ <=> Glutaryl-CoA + CO2 + NADH + H+ (R01933, EC 1.2.1.-). Catalysed by dihydrolipoyl dehydrogenase: BZ19_3579, lpdA; 2-oxoglutarate dehydrogenase E2 component (dihydrolipoamide succinyltransferase): sucB.
2-Oxoadipate <=> L-2-Aminoadipate. L-2-Aminoadipate + 2-Oxoglutarate <=> 2-Oxoadipate + L-Glutamate (R01939, EC 2.6.1.39). Catalysed by 2-aminoadipate transaminase: BZ19_1280.
3-Methyl-2-oxobutanoic acid => 2-Methylpropanoyl-CoA. 3-Methyl-2-oxobutanoic acid + CoA + NAD+ <=> 2-Methylpropanoyl-CoA + CO2 + NADH + H+ (R01210, EC 1.2.1.25). Catalysed by dihydrolipoyl dehydrogenase: BZ19_3579, lpdA.
2-Oxobutanoate <=> (S)-2-Aminobutanoate. (S)-2-Aminobutanoate + 2-Oxoglutarate <=> 2-Oxobutanoate + L-Glutamate (R10991, EC 2.6.1.42). Catalysed by branched-chain amino acid aminotransferase: ilvE.
(S)-3-Methyl-2-oxopentanoic acid => (S)-2-Methylbutanoyl-CoA. (S)-3-Methyl-2-oxopentanoic acid + CoA + NAD+ <=> (S)-2-Methylbutanoyl-CoA + CO2 + NADH + H+ (R03171, EC 1.2.1.25). Catalysed by dihydrolipoyl dehydrogenase: BZ19_3579, lpdA.
Oxaloacetate <=> L-Aspartate. L-Aspartate + 2-Oxoglutarate <=> Oxaloacetate + L-Glutamate (R00355, EC 2.6.1.1). Catalysed by aspartate aminotransferase: aspC.
alpha-Isopropylmalate => (2R,3S)-3-Isopropylmalate. (2R,3S)-3-Isopropylmalate <=> alpha-Isopropylmalate (R10170, EC 4.2.1.33). Catalysed by 3-isopropylmalate/(R)-2-methylmalate dehydratase large subunit: leuC; 3-isopropylmalate/(R)-2-methylmalate dehydratase small subunit: leuD.
(2R,3S)-3-Isopropylmalate => 4-Methyl-2-oxopentanoate. (2R,3S)-3-Isopropylmalate + NAD+ <=> 4-Methyl-2-oxopentanoate + CO2 + NADH + H+ (R10052, EC 1.1.1.85). Catalysed by 3-isopropylmalate dehydrogenase: leuB.
4-Methyl-2-oxopentanoate <=> L-Leucine. L-Leucine + 2-Oxoglutarate <=> 4-Methyl-2-oxopentanoate + L-Glutamate (R01090, EC 2.6.1.42). Catalysed by branched-chain amino acid aminotransferase: ilvE.
4-Methyl-2-oxopentanoate => 3-Methylbutanoyl-CoA. 4-Methyl-2-oxopentanoate + CoA + NAD+ <=> 3-Methylbutanoyl-CoA + CO2 + NADH + H+ (R01651, EC 1.2.1.25). Catalysed by dihydrolipoyl dehydrogenase: BZ19_3579, lpdA.
L-Alanine <=> Pyruvate. L-Alanine + Glyoxylate <=> Pyruvate + Glycine (R00369, EC 2.6.1.-). Catalysed by 2-aminoadipate transaminase: BZ19_1280.
2-(2'-Methylthio)ethylmalic acid <=> 3-(2'-Methylthio)ethylmalic acid (R08620, EC 4.2.1.170). Catalysed by 3-isopropylmalate/(R)-2-methylmalate dehydratase large subunit: leuC.
Links 2-Oxo-5-methylthiopentanoic acid and Homomethionine. 2-Oxo-5-methylthiopentanoic acid + L-Amino acid <=> Homomethionine + 2-Oxo acid (R08622, EC 2.6.1.-). Catalysed by branched-chain amino acid aminotransferase: ilvE.
2-(3'-Methylthio)propylmalic acid <=> 3-(3'-Methylthio)propylmalic acid (R08624, EC 4.2.1.170). Catalysed by 3-isopropylmalate/(R)-2-methylmalate dehydratase large subunit: leuC.
Links 2-Oxo-6-methylthiohexanoic acid and Dihomomethionine. 2-Oxo-6-methylthiohexanoic acid + L-Amino acid <=> Dihomomethionine + 2-Oxo acid (R08626, EC 2.6.1.-). Catalysed by branched-chain amino acid aminotransferase: ilvE.
2-(4'-Methylthio)butylmalic acid <=> 3-(4'-Methylthio)butylmalic acid (R08628, EC 4.2.1.170). Catalysed by 3-isopropylmalate/(R)-2-methylmalate dehydratase large subunit: leuC.
2-(5'-Methylthio)pentylmalic acid <=> 3-(5'-Methylthio)pentylmalic acid (R08634, EC 4.2.1.170). Catalysed by 3-isopropylmalate/(R)-2-methylmalate dehydratase large subunit: leuC.
2-(6'-Methylthio)hexylmalic acid <=> 3-(6'-Methylthio)hexylmalic acid (R08641, EC 4.2.1.170). Catalysed by 3-isopropylmalate/(R)-2-methylmalate dehydratase large subunit: leuC.
2-(7'-Methylthio)heptylmalic acid <=> 3-(7'-Methylthio)heptylmalic acid (R08645, EC 4.2.1.170). Catalysed by 3-isopropylmalate/(R)-2-methylmalate dehydratase large subunit: leuC.

## Modules complete in this genome
Valine/isoleucine biosynthesis, pyruvate => valine / 2-oxobutanoate => isoleucine (M00019)
Ornithine biosynthesis, glutamate => ornithine (M00028)
Citrate cycle, first carbon oxidation, oxaloacetate => 2-oxoglutarate (M00010)
Citrate cycle, second carbon oxidation, 2-oxoglutarate => oxaloacetate (M00011)
Leucine biosynthesis, 2-oxoisovalerate => 2-oxoisocaproate (M00432)
Pyruvate oxidation, pyruvate => acetyl-CoA (M00307)
